Burkholderia.gladioli_17_model (LanCong07/maize): Methionine Metabolism
Organism: Burkholderia gladioli
4 reactions.
The model file names no subsystems; reactions are grouped by the subsystem or pathway that their identifiers have in BiGG, VMH, KEGG or MetaCyc, so a group may be only a fragment of its pathway.

1. Adenosylhomocysteinase (AHCi), EC 3.3.1.1
   S-Adenosyl-L-homocysteine + H2O <-> Adenosine + L-Homocysteine  (cytosol)

2. O-succinylhomoserine lyase (H2S) (SHSL2r), EC 2.5.1.-, 2.5.1.48
   Hydrogen sulfide + O-Succinyl-L-homoserine <-> H+ + L-Homocysteine + Succinate  (cytosol)

3. Methionine adenosyltransferase (METAT), EC 2.5.1.6
   ATP + H2O + L-Methionine -> S-Adenosyl-L-methionine + Phosphate + Diphosphate  (cytosol)

4. O succinylhomoserine lyase  elimination   reversible (SHSL4r), EC 2.5.1.48, 4.2.99.9
   H2O + O-Succinyl-L-homoserine -> 2-Oxobutanoate + H+ + Ammonium + Succinate  (cytosol)